Model Exported from COBRA Toolbox (emilpaulitz/PCM): MetaCyc:gluconeogenesis I
Organism: an organism or community that the file does not name
29 reactions and 14 genes.

1. ATP:pyruvate,water phosphotransferase (R00199), EC 2.7.9.2
   H2O, water + Adenosine 5-triphosphate + Pyruvate + 0.447731 prot_standard -> Adenosine 5-monophosphate + Orthophosphate + Phosphoenolpyruvate + 2 H+, proton  (chloroplast)
   Note: Evidence and GPR from Uniprot or BRENDA

2. 2-phospho-D-glycerate hydro-lyase (phosphoenolpyruvate-forming) (reversible) (R00658_REV), EC 4.2.1.11
   H2O, water + Phosphoenolpyruvate + 0.349224 prot_G00307 -> 2-Phosphoglycerate  (chloroplast)
   Genes: ATShahdara_1G66280

3. 2-phospho-D-glycerate hydro-lyase (phosphoenolpyruvate-forming) (R00658), EC 4.2.1.11
   2-Phosphoglycerate + 0.0517307 prot_G00307 -> H2O, water + Phosphoenolpyruvate  (chloroplast)
   Genes: ATShahdara_1G66280

4. D-Fructose-1,6-bisphosphate 1-phosphohydrolase (R00762), EC 3.1.3.11
   H2O, water + Fructose 1,6-bisphosphate + 4.18011 prot_G00723 -> Orthophosphate + 2 H+, proton + D-Fructose 6-phosphate  (chloroplast)
   Genes: ATShahdara_3G49800

5. (S)-malate:NAD+ oxidoreductase (reversible) (R00342_REV), EC 1.1.1.37
   Nicotinamide adenine dinucleotide - reduced + Oxaloacetate + H+, proton + 0.0021426 prot_G00655 -> Malate + Nicotinamide adenine dinucleotide  (chloroplast)
   Genes: ATShahdara_3G43470

6. (S)-malate:NAD+ oxidoreductase (decarboxylating) (R00214), EC 1.1.1.38, 1.1.1.39
   Malate + Nicotinamide adenine dinucleotide + 0.447731 prot_standard -> Nicotinamide adenine dinucleotide - reduced + Pyruvate + CO2, carbon dioxide  (chloroplast)
   Note: Imported from aragem model, gpr from Uniprot

7. (S)-malate:NAD+ oxidoreductase (R00342), EC 1.1.1.37
   Malate + Nicotinamide adenine dinucleotide + 0.00206286 prot_G00655 -> Nicotinamide adenine dinucleotide - reduced + Oxaloacetate + H+, proton  (chloroplast)
   Genes: ATShahdara_3G43470

8. D-glyceraldehyde-3-phosphate:NAD+ oxidoreductase (phosphorylating) (reversible) (R01061_REV_EXP_1), EC 1.2.1.12, 1.2.1.59
   Nicotinamide adenine dinucleotide - reduced + H+, proton + 3-Phospho-D-glyceroyl phosphate + 0.140667 prot_G00057 -> Orthophosphate + Glyceraldehyde 3-phosphate + Nicotinamide adenine dinucleotide  (chloroplast)
   Genes: ATShahdara_1G25020

9. D-glyceraldehyde-3-phosphate aldose-ketose-isomerase (R01015), EC 5.3.1.1
   Glyceraldehyde 3-phosphate + 0.00227585 prot_G00588 -> glycerone phosphate  (chloroplast)
   Genes: ATShahdara_2G20520

10. D-glyceraldehyde-3-phosphate aldose-ketose-isomerase (reversible) (R01015_REV), EC 5.3.1.1
   glycerone phosphate + 0.00710571 prot_G00588 -> Glyceraldehyde 3-phosphate  (chloroplast)
   Genes: ATShahdara_2G20520

11. D-glyceraldehyde-3-phosphate:NAD+ oxidoreductase (phosphorylating) (R01061_EXP_1), EC 1.2.1.12, 1.2.1.59
   Orthophosphate + Glyceraldehyde 3-phosphate + Nicotinamide adenine dinucleotide + 0.0862292 prot_G00057 -> Nicotinamide adenine dinucleotide - reduced + H+, proton + 3-Phospho-D-glyceroyl phosphate  (chloroplast)
   Genes: ATShahdara_1G25020

12. D-glyceraldehyde-3-phosphate:NAD+ oxidoreductase (phosphorylating) (reversible) (R01061_REV_EXP_2), EC 1.2.1.12, 1.2.1.59
   Nicotinamide adenine dinucleotide - reduced + H+, proton + 3-Phospho-D-glyceroyl phosphate + 0.140475 prot_G00117 -> Orthophosphate + Glyceraldehyde 3-phosphate + Nicotinamide adenine dinucleotide  (chloroplast)
   Genes: ATShahdara_1G71490

13. D-glyceraldehyde-3-phosphate:NAD+ oxidoreductase (phosphorylating) (R01061_EXP_2), EC 1.2.1.12, 1.2.1.59
   Orthophosphate + Glyceraldehyde 3-phosphate + Nicotinamide adenine dinucleotide + 0.0861111 prot_G00117 -> Nicotinamide adenine dinucleotide - reduced + H+, proton + 3-Phospho-D-glyceroyl phosphate  (chloroplast)
   Genes: ATShahdara_1G71490

14. D-fructose-1,6-bisphosphate D-glyceraldehyde-3-phosphate-lyase (glycerone-phosphate-forming) (reversible) (R01068_REV_EXP_1), EC 4.1.2.13
   4 H+, proton + glycerone phosphate + Glyceraldehyde 3-phosphate + 1.22417 prot_G00430 -> Fructose 1,6-bisphosphate  (chloroplast)
   Genes: ATShahdara_2G10110

15. D-fructose-1,6-bisphosphate D-glyceraldehyde-3-phosphate-lyase (glycerone-phosphate-forming) (R01068_EXP_1), EC 4.1.2.13
   Fructose 1,6-bisphosphate + 0.151835 prot_G00430 -> 4 H+, proton + glycerone phosphate + Glyceraldehyde 3-phosphate  (chloroplast)
   Genes: ATShahdara_2G10110

16. D-fructose-1,6-bisphosphate D-glyceraldehyde-3-phosphate-lyase (glycerone-phosphate-forming) (reversible) (R01068_REV_EXP_2), EC 4.1.2.13
   4 H+, proton + glycerone phosphate + Glyceraldehyde 3-phosphate + 1.24014 prot_G00517 -> Fructose 1,6-bisphosphate  (chloroplast)
   Genes: ATShahdara_2G20670

17. D-fructose-1,6-bisphosphate D-glyceraldehyde-3-phosphate-lyase (glycerone-phosphate-forming) (R01068_EXP_2), EC 4.1.2.13
   Fructose 1,6-bisphosphate + 0.153816 prot_G00517 -> 4 H+, proton + glycerone phosphate + Glyceraldehyde 3-phosphate  (chloroplast)
   Genes: ATShahdara_2G20670

18. D-fructose-1,6-bisphosphate D-glyceraldehyde-3-phosphate-lyase (glycerone-phosphate-forming) (reversible) (R01068_REV_EXP_3), EC 4.1.2.13
   4 H+, proton + glycerone phosphate + Glyceraldehyde 3-phosphate + 1.24274 prot_G01001 -> Fructose 1,6-bisphosphate  (chloroplast)
   Genes: ATShahdara_4G45900

19. D-fructose-1,6-bisphosphate D-glyceraldehyde-3-phosphate-lyase (glycerone-phosphate-forming) (R01068_EXP_3), EC 4.1.2.13
   Fructose 1,6-bisphosphate + 0.154139 prot_G01001 -> 4 H+, proton + glycerone phosphate + Glyceraldehyde 3-phosphate  (chloroplast)
   Genes: ATShahdara_4G45900

20. ATP:3-phospho-D-glycerate 1-phosphotransferase (reversible) (R01512_REV_EXP_1), EC 2.7.2.3
   Adenosine 5-diphosphate + 3-Phospho-D-glyceroyl phosphate + 0.00436427 prot_G00405 -> Adenosine 5-triphosphate + 3-Phosphoglycerate  (chloroplast)
   Genes: ATShahdara_1G51520

21. ATP:3-phospho-D-glycerate 1-phosphotransferase (R01512_EXP_1), EC 2.7.2.3
   Adenosine 5-triphosphate + 3-Phosphoglycerate + 0.135668 prot_G00405 -> Adenosine 5-diphosphate + 3-Phospho-D-glyceroyl phosphate  (chloroplast)
   Genes: ATShahdara_1G51520

22. ATP:3-phospho-D-glycerate 1-phosphotransferase (reversible) (R01512_REV_EXP_2), EC 2.7.2.3
   Adenosine 5-diphosphate + 3-Phospho-D-glyceroyl phosphate + 0.00436922 prot_G00780 -> Adenosine 5-triphosphate + 3-Phosphoglycerate  (chloroplast)
   Genes: ATShahdara_3G20990

23. ATP:3-phospho-D-glycerate 1-phosphotransferase (R01512_EXP_2), EC 2.7.2.3
   Adenosine 5-triphosphate + 3-Phosphoglycerate + 0.135823 prot_G00780 -> Adenosine 5-diphosphate + 3-Phospho-D-glyceroyl phosphate  (chloroplast)
   Genes: ATShahdara_3G20990

24. D-phosphoglycerate 2,3-phosphomutase (reversible) (R01518_REV_EXP_1), EC 5.4.2.11, 5.4.2.12
   3-Phosphoglycerate + 0.0163716 prot_G00115 -> 2-Phosphoglycerate  (chloroplast)
   Genes: ATShahdara_1G30550

25. D-phosphoglycerate 2,3-phosphomutase (R01518_EXP_1), EC 5.4.2.11, 5.4.2.12
   2-Phosphoglycerate + 0.00271155 prot_G00115 -> 3-Phosphoglycerate  (chloroplast)
   Genes: ATShahdara_1G30550

26. D-phosphoglycerate 2,3-phosphomutase (reversible) (R01518_REV_EXP_2), EC 5.4.2.11, 5.4.2.12
   3-Phosphoglycerate + 0.016358 prot_G00276 -> 2-Phosphoglycerate  (chloroplast)
   Genes: ATShahdara_1G70050

27. D-phosphoglycerate 2,3-phosphomutase (R01518_EXP_2), EC 5.4.2.11, 5.4.2.12
   2-Phosphoglycerate + 0.00270929 prot_G00276 -> 3-Phosphoglycerate  (chloroplast)
   Genes: ATShahdara_1G70050

28. alpha-D-Glucose 6-phosphate ketol-isomerase (reversible) (R02740_REV), EC 5.3.1.9
   D-Fructose 6-phosphate + 0.0239154 prot_G01081 -> alpha-D-Glucose 6-phosphate  (chloroplast)
   Genes: ATShahdara_4G31530

29. alpha-D-Glucose 6-phosphate ketol-isomerase (R02740), EC 5.3.1.9
   alpha-D-Glucose 6-phosphate + 0.00466817 prot_G01081 -> D-Fructose 6-phosphate  (chloroplast)
   Genes: ATShahdara_4G31530